Pathway: Nucleotide metabolism - Flavobacterium commune
KEGG pathway fcm01232
Organism: Flavobacterium commune (Prokaryotes > Bacteria > Bacteroidota > Flavobacterium)
Derived from the reference map by orthology, which does not show that the pathway is active here.
Class: Pathway map

[Deoxyribonucleotide biosynthesis, ADP/GDP/CDP/UDP => dATP/dGTP/dCTP/dUTP (module M00053, complete in this genome)]
1. ADP => dADP. dADP + Thioredoxin disulfide + H2O <=> Thioredoxin + ADP (R02017, EC 1.17.4.1). Catalysed by ribonucleoside-diphosphate reductase alpha chain: BIW12_08110; ribonucleoside-diphosphate reductase beta chain: BIW12_08105.
2. dADP <=> dATP. ATP + dADP <=> ADP + dATP (R01137, EC 2.7.4.6). Catalysed by nucleoside-diphosphate kinase: BIW12_01250.
3. New starting compound: GDP => dGDP. dGDP + Thioredoxin disulfide + H2O <=> GDP + Thioredoxin (R02019, EC 1.17.4.1). Catalysed by ribonucleoside-diphosphate reductase alpha chain: BIW12_08110; ribonucleoside-diphosphate reductase beta chain: BIW12_08105.
4. dGDP <=> dGTP. ATP + dGDP <=> ADP + dGTP (R01857, EC 2.7.4.6). Catalysed by nucleoside-diphosphate kinase: BIW12_01250.
5. New starting compound: CDP => dCDP. dCDP + Thioredoxin disulfide + H2O <=> Thioredoxin + CDP (R02024, EC 1.17.4.1). Catalysed by ribonucleoside-diphosphate reductase alpha chain: BIW12_08110; ribonucleoside-diphosphate reductase beta chain: BIW12_08105.
6. dCDP <=> dCTP. ATP + dCDP <=> ADP + dCTP (R02326, EC 2.7.4.6). Catalysed by nucleoside-diphosphate kinase: BIW12_01250.
7. New starting compound: UDP <=> dUDP. dUDP + Thioredoxin disulfide + H2O <=> Thioredoxin + UDP (R02018, EC 1.17.4.1). Catalysed by ribonucleoside-diphosphate reductase alpha chain: BIW12_08110; ribonucleoside-diphosphate reductase beta chain: BIW12_08105.
8. dUDP <=> dUTP. ATP + dUDP <=> ADP + dUTP (R02331, EC 2.7.4.6). Catalysed by nucleoside-diphosphate kinase: BIW12_01250.

[Guanine ribonucleotide biosynthesis, IMP => GDP,GTP (module M00050, complete in this genome)]
1. IMP => Xanthosine 5'-phosphate. IMP + NAD+ + H2O <=> Xanthosine 5'-phosphate + NADH + H+ (R01130, EC 1.1.1.205). Catalysed by IMP dehydrogenase: BIW12_04365.
2. Xanthosine 5'-phosphate => GMP. ATP + Xanthosine 5'-phosphate + Ammonia <=> AMP + Diphosphate + GMP (R01230, EC 6.3.5.2). Catalysed by GMP synthase (glutamine-hydrolysing): BIW12_02795. Alternatively: ATP + Xanthosine 5'-phosphate + L-Glutamine + H2O <=> AMP + Diphosphate + GMP + L-Glutamate (R01231, EC 6.3.5.2). Catalysed by GMP synthase (glutamine-hydrolysing): BIW12_02795.
3. GMP <=> GDP. ATP + GMP <=> ADP + GDP (R00332, EC 2.7.4.8). Catalysed by guanylate kinase: BIW12_07265.
4. GDP <=> GTP. ATP + GDP <=> ADP + GTP (R00330, EC 2.7.4.6). Catalysed by nucleoside-diphosphate kinase: BIW12_01250.

[Pyrimidine ribonucleotide biosynthesis, UMP => UDP/UTP,CDP/CTP (module M00052, complete in this genome)]
1. UMP <=> UDP. ATP + UMP <=> ADP + UDP (R00158, EC 2.7.4.22). Catalysed by uridylate kinase: BIW12_07820.
2. UDP <=> UTP. ATP + UDP <=> ADP + UTP (R00156, EC 2.7.4.6). Catalysed by nucleoside-diphosphate kinase: BIW12_01250.
3. UTP => CTP. ATP + UTP + Ammonia <=> ADP + Orthophosphate + CTP (R00571, EC 6.3.4.2). Catalysed by CTP synthase: BIW12_02780. Alternatively: ATP + UTP + L-Glutamine + H2O <=> ADP + Orthophosphate + CTP + L-Glutamate (R00573, EC 6.3.4.2). Catalysed by CTP synthase: BIW12_02780.
4. CTP <=> CDP. ATP + CDP <=> ADP + CTP (R00570, EC 2.7.4.6). Catalysed by nucleoside-diphosphate kinase: BIW12_01250.

[Adenine ribonucleotide biosynthesis, IMP => ADP,ATP (module M00049, complete in this genome)]
1. IMP => N6-(1,2-Dicarboxyethyl)-AMP. GTP + IMP + L-Aspartate <=> GDP + Orthophosphate + N6-(1,2-Dicarboxyethyl)-AMP (R01135, EC 6.3.4.4). Catalysed by adenylosuccinate synthase: BIW12_11355.
2. N6-(1,2-Dicarboxyethyl)-AMP => AMP. N6-(1,2-Dicarboxyethyl)-AMP <=> Fumarate + AMP (R01083, EC 4.3.2.2). Catalysed by adenylosuccinate lyase: BIW12_01795.
3. AMP <=> ADP. ATP + AMP <=> 2 ADP (R00127, EC 2.7.4.3). Catalysed by adenylate kinase: BIW12_03680.
4. ADP <=> ATP. ATP + NDP <=> ADP + Nucleoside triphosphate (R00331, EC 2.7.4.6). Catalysed by nucleoside-diphosphate kinase: BIW12_01250.

[Pyrimidine deoxyribonucleotide biosynthesis, UDP => dTTP (module M00938, partly present)]
1. UDP <=> dUDP. Reaction R02018 (BIW12_08110, BIW12_08105), as in step 7 of module M00053.
2. dUDP <=> dUTP. Reaction R02331 (BIW12_01250), as in step 8 of module M00053.
3. dUTP => dUMP. dUTP + H2O <=> dUMP + Diphosphate (R02100, EC 3.6.1.23). Catalysed by dUTP diphosphatase: BIW12_06350.
4. dUMP => dTMP. dUMP + 5,10-Methylenetetrahydrofolate <=> Dihydrofolate + dTMP (R02101, EC 2.1.1.45). Catalysed by thymidylate synthase: BIW12_10560.
5. dTMP => dTDP. Reaction R02094. No gene is listed for this step.
6. dTDP <=> dTTP. ATP + dTDP <=> ADP + dTTP (R02093, EC 2.7.4.6). Catalysed by nucleoside-diphosphate kinase: BIW12_01250.

[Guanine ribonucleotide degradation, GMP => Urate (module M00959, partly present)]
1. GMP => Guanosine. GMP + H2O <=> Guanosine + Orthophosphate (R01227, EC 3.1.3.5). Catalysed by 5'-nucleotidase: BIW12_08685; 5'/3'-nucleotidase: BIW12_04300.
2. Guanosine <=> Guanine. Guanosine + Orthophosphate <=> Guanine + alpha-D-Ribose 1-phosphate (R02147, EC 2.4.2.1). Catalysed by purine-nucleoside phosphorylase: BIW12_11715.
3. Guanine => Xanthine. Reaction R01676. No gene is listed for this step.
4. Xanthine => Urate. Reaction R02103 or R02107. No gene is listed for this step.

[Further reactions]
* IMP => Inosine. IMP + H2O <=> Inosine + Orthophosphate (R01126, EC 3.1.3.5). Catalysed by 5'-nucleotidase: BIW12_08685; 5'/3'-nucleotidase: BIW12_04300.
* AMP => Adenosine. AMP + H2O <=> Adenosine + Orthophosphate (R00183, EC 3.1.3.5). Catalysed by 5'-nucleotidase: BIW12_08685; 5'/3'-nucleotidase: BIW12_04300.
* Inosine <=> Hypoxanthine. Inosine + Orthophosphate <=> Hypoxanthine + alpha-D-Ribose 1-phosphate (R01863, EC 2.4.2.1). Catalysed by purine-nucleoside phosphorylase: BIW12_11715.
* Adenine <=> AMP. AMP + Diphosphate <=> Adenine + 5-Phospho-alpha-D-ribose 1-diphosphate (R00190, EC 2.4.2.7). Catalysed by adenine phosphoribosyltransferase: BIW12_12495.
* Hypoxanthine => IMP. IMP + Diphosphate <=> Hypoxanthine + 5-Phospho-alpha-D-ribose 1-diphosphate (R01132, EC 2.4.2.8). Catalysed by hypoxanthine phosphoribosyltransferase: BIW12_03685.
* GMP => IMP. IMP + Ammonia + NADP+ <=> GMP + NADPH + H+ (R01134, EC 1.7.1.7). Catalysed by GMP reductase: BIW12_14965.
* dGTP => Deoxyguanosine. dGTP + H2O <=> Deoxyguanosine + Triphosphate (R01856, EC 3.1.5.1). Catalysed by dGTPase: BIW12_08150.
* dGMP => Deoxyguanosine. dGMP + H2O <=> Deoxyguanosine + Orthophosphate (R01968, EC 3.1.3.5). Catalysed by 5'-nucleotidase: BIW12_08685; 5'/3'-nucleotidase: BIW12_04300.
* Deoxyguanosine <=> Guanine. Deoxyguanosine + Orthophosphate <=> Guanine + 2-Deoxy-D-ribose 1-phosphate (R01969, EC 2.4.2.1). Catalysed by purine-nucleoside phosphorylase: BIW12_11715.
* Guanine => GMP. GMP + Diphosphate <=> Guanine + 5-Phospho-alpha-D-ribose 1-diphosphate (R01229, EC 2.4.2.8). Catalysed by hypoxanthine phosphoribosyltransferase: BIW12_03685.
* dGMP <=> dGDP. ATP + dGMP <=> ADP + dGDP (R02090, EC 2.7.4.8). Catalysed by guanylate kinase: BIW12_07265.
* Uracil => UMP. UMP + Diphosphate <=> Uracil + 5-Phospho-alpha-D-ribose 1-diphosphate (R00966, EC 2.4.2.9). Catalysed by uracil phosphoribosyltransferase: BIW12_06445; pyrimidine operon attenuation protein / uracil phosphoribosyltransferase: BIW12_00605, BIW12_00675.
* UMP => Uridine. UMP + H2O <=> Uridine + Orthophosphate (R00963, EC 3.1.3.5). Catalysed by 5'-nucleotidase: BIW12_08685; 5'/3'-nucleotidase: BIW12_04300.
* Uridine => UMP. ATP + Uridine <=> ADP + UMP (R00964, EC 2.7.1.48). Catalysed by uridine kinase: BIW12_11105.
* Uridine => UMP. GTP + Uridine <=> GDP + UMP (R00968, EC 2.7.1.48). Catalysed by uridine kinase: BIW12_11105.
* Uridine <=> Uracil. Uridine + Orthophosphate <=> Uracil + alpha-D-Ribose 1-phosphate (R01876, EC 2.4.2.3). Catalysed by uridine phosphorylase: BIW12_14285.
* CMP => Cytidine. CMP + H2O <=> Cytidine + Orthophosphate (R00511, EC 3.1.3.5). Catalysed by 5'-nucleotidase: BIW12_08685; 5'/3'-nucleotidase: BIW12_04300.
* Cytidine => CMP. ATP + Cytidine <=> ADP + CMP (R00513, EC 2.7.1.48). Catalysed by uridine kinase: BIW12_11105.
* CMP <=> CDP. ATP + CMP <=> ADP + CDP (R00512, EC 2.7.4.25). Catalysed by CMP/dCMP kinase: BIW12_14015.
* Cytidine => CMP. GTP + Cytidine <=> GDP + CMP (R00517, EC 2.7.1.48). Catalysed by uridine kinase: BIW12_11105.
* Cytidine => Uridine. Cytidine + H2O <=> Uridine + Ammonia (R01878, EC 3.5.4.5). Catalysed by cytidine deaminase: BIW12_03865.
* dCMP => dUMP. dCMP + H2O <=> dUMP + Ammonia (R01663, EC 3.5.4.12). Catalysed by dCMP deaminase: BIW12_08075.
* dUMP => Deoxyuridine. dUMP + H2O <=> Deoxyuridine + Orthophosphate (R02102, EC 3.1.3.5). Catalysed by 5'-nucleotidase: BIW12_08685; 5'/3'-nucleotidase: BIW12_04300.
* Deoxyuridine => dUMP. ATP + Deoxyuridine <=> ADP + dUMP (R02099, EC 2.7.1.21). Catalysed by thymidine kinase: BIW12_07750.
* dCMP => Deoxycytidine. dCMP + H2O <=> Deoxycytidine + Orthophosphate (R01664, EC 3.1.3.5). Catalysed by 5'-nucleotidase: BIW12_08685; 5'/3'-nucleotidase: BIW12_04300.
* Deoxycytidine => dCMP. ATP + Deoxycytidine <=> ADP + dCMP (R01666, EC 2.7.1.74). Catalysed by deoxyadenosine/deoxycytidine kinase: BIW12_10610.
* dCMP <=> dCDP. ATP + dCMP <=> ADP + dCDP (R01665, EC 2.7.4.25). Catalysed by CMP/dCMP kinase: BIW12_14015.
* Deoxycytidine => Deoxyuridine. Deoxycytidine + H2O <=> Deoxyuridine + Ammonia (R02485, EC 3.5.4.5). Catalysed by cytidine deaminase: BIW12_03865.
* dTMP => Thymidine. dTMP + H2O <=> Thymidine + Orthophosphate (R01569, EC 3.1.3.5). Catalysed by 5'-nucleotidase: BIW12_08685; 5'/3'-nucleotidase: BIW12_04300.
* Thymidine => dTMP. ATP + Thymidine <=> ADP + dTMP (R01567, EC 2.7.1.21). Catalysed by thymidine kinase: BIW12_07750.
* dTTP => dTMP. dTTP + H2O <=> dTMP + Diphosphate (R11323, EC 3.6.1.-). Catalysed by nucleoside triphosphate pyrophosphatase: BIW12_12560.
* Adenosine <=> Adenine. Adenosine + Orthophosphate <=> Adenine + alpha-D-Ribose 1-phosphate (R01561, EC 2.4.2.1). Catalysed by purine-nucleoside phosphorylase: BIW12_11715.
* Xanthine => Xanthosine 5'-phosphate. Xanthosine 5'-phosphate + Diphosphate <=> Xanthine + 5-Phospho-alpha-D-ribose 1-diphosphate (R02142, EC 2.4.2.8). Catalysed by hypoxanthine phosphoribosyltransferase: BIW12_03685.
* Xanthosine 5'-phosphate => Xanthosine. Xanthosine 5'-phosphate + H2O <=> Xanthosine + Orthophosphate (R02719, EC 3.1.3.5). Catalysed by 5'-nucleotidase: BIW12_08685; 5'/3'-nucleotidase: BIW12_04300.
* Xanthosine <=> Xanthine. Xanthosine + Orthophosphate <=> Xanthine + alpha-D-Ribose 1-phosphate (R02297, EC 2.4.2.1). Catalysed by purine-nucleoside phosphorylase: BIW12_11715.
* ATP => dATP. ATP + Formate <=> dATP + CO2 + H2O (R11634, EC 1.1.98.6). Catalysed by ribonucleoside-triphosphate reductase (formate): BIW12_10750.
* GTP => dGTP. GTP + Formate <=> dGTP + CO2 + H2O (R11633, EC 1.1.98.6). Catalysed by ribonucleoside-triphosphate reductase (formate): BIW12_10750.
* UTP => UMP. UTP + H2O <=> UMP + Diphosphate (R00662, EC 3.6.1.-). Catalysed by nucleoside triphosphate pyrophosphatase: BIW12_12560.
* UTP => dUTP. UTP + Formate <=> dUTP + CO2 + H2O (R11635, EC 1.1.98.6). Catalysed by ribonucleoside-triphosphate reductase (formate): BIW12_10750.
* CTP => CMP. CTP + H2O <=> CMP + Diphosphate (R00515, EC 3.6.1.-). Catalysed by nucleoside triphosphate pyrophosphatase: BIW12_12560.
* CTP => dCTP. CTP + Formate <=> dCTP + CO2 + H2O (R11636, EC 1.1.98.6). Catalysed by ribonucleoside-triphosphate reductase (formate): BIW12_10750.
* XTP => Xanthosine 5'-phosphate. XTP + H2O <=> Xanthosine 5'-phosphate + Diphosphate (R02720, EC 3.6.1.66). Catalysed by XTP/dITP diphosphohydrolase: BIW12_02680.
* dIDP <=> dITP. ATP + dIDP <=> ADP + dITP (R03530, EC 2.7.4.6). Catalysed by nucleoside-diphosphate kinase: BIW12_01250.
* dITP => 2'-Deoxyinosine 5'-phosphate. dITP + H2O <=> 2'-Deoxyinosine 5'-phosphate + Diphosphate (R03531, EC 3.6.1.66). Catalysed by XTP/dITP diphosphohydrolase: BIW12_02680.
* 2'-Deoxyinosine 5'-phosphate => Deoxyinosine. 2'-Deoxyinosine 5'-phosphate + H2O <=> Deoxyinosine + Orthophosphate (R12958, EC 3.1.3.5). Catalysed by 5'-nucleotidase: BIW12_08685; 5'/3'-nucleotidase: BIW12_04300.
* Deoxyinosine <=> Hypoxanthine. Deoxyinosine + Orthophosphate <=> Hypoxanthine + 2-Deoxy-D-ribose 1-phosphate (R02748, EC 2.4.2.1). Catalysed by purine-nucleoside phosphorylase: BIW12_11715.
* IDP <=> ITP. ATP + IDP <=> ADP + ITP (R00722, EC 2.7.4.6). Catalysed by nucleoside-diphosphate kinase: BIW12_01250.
* dAMP <=> dADP. ATP + dAMP <=> ADP + dADP (R01547, EC 2.7.4.3). Catalysed by adenylate kinase: BIW12_03680.
* dAMP => Deoxyadenosine. dAMP + H2O <=> Deoxyadenosine + Orthophosphate (R02088, EC 3.1.3.5). Catalysed by 5'-nucleotidase: BIW12_08685; 5'/3'-nucleotidase: BIW12_04300.
* Deoxyadenosine => dAMP. ATP + Deoxyadenosine <=> ADP + dAMP (R02089, EC 2.7.1.76). Catalysed by deoxyadenosine/deoxycytidine kinase: BIW12_10610.
* Deoxyadenosine <=> Adenine. Deoxyadenosine + Orthophosphate <=> Adenine + 2-Deoxy-D-ribose 1-phosphate (R02557, EC 2.4.2.1). Catalysed by purine-nucleoside phosphorylase: BIW12_11715.

[Modules complete in this genome]
* Adenine ribonucleotide biosynthesis, IMP => ADP,ATP (M00049)
* Guanine ribonucleotide biosynthesis, IMP => GDP,GTP (M00050)
* Pyrimidine ribonucleotide biosynthesis, UMP => UDP/UTP,CDP/CTP (M00052)
* Deoxyribonucleotide biosynthesis, ADP/GDP/CDP/UDP => dATP/dGTP/dCTP/dUTP (M00053)
